Novobiocin biosynthesis in Microlunatus phosphovorus (strain ATCC 700054 / DSM 10555 / JCM 9379 / NBRC 101784 / NCIMB 13414 / VKM Ac-1990 / NM-1)
Subsystem of Path2Models BMID000000141868, a genome-scale metabolic model of Microlunatus phosphovorus (strain ATCC 700054 / DSM 10555 / JCM 9379 / NBRC 101784 / NCIMB 13414 / VKM Ac-1990 / NM-1). It holds 2 reactions and 7 genes.
The model assigns no subsystems; reactions are grouped by the KEGG pathway of their KEGG reaction, so a group may be only a fragment of its pathway. Arrows are two-way because the pipeline did not curate directions.

1. L-tyrosine:2-oxoglutarate aminotransferase (MNXR32524_i), EC 2.6.1.1, 2.6.1.5, 2.6.1.57, 2.6.1.9
   2-oxoglutarate + L-tyrosine zwitterion ⇌ 3-(4-hydroxyphenyl)pyruvate + L-glutamate  (intracellular)
   Genes: MLP_19820 or MLP_19830 or MLP_28550 or MLP_48240 or MetaCyc_GHBY_4850_MONOMER

2. Prephenate:NAD+ oxidoreductase(decarboxylating) (MNXR4402_i), EC 1.3.1.12, 1.3.1.43, 1.3.1.52
   prephenate + NAD(+) ⇌ NADH(2-) + CO(2) + 3-(4-hydroxyphenyl)pyruvate  (intracellular)
   Genes: MLP_26090 or MetaCyc_GHBY_2631_MONOMER

Genes: MLP_19820, MLP_19830, MLP_28550, MLP_48240, MetaCyc_GHBY_4850_MONOMER, MLP_26090, MetaCyc_GHBY_2631_MONOMER